Staphylococcus aureus subsp. aureus N315 (matthiaskoenig/cy3sbml): Nucleotide Salvage Pathway
Organism: Staphylococcus aureus subsp. aureus N315
41 reactions and 23 genes.
The model file names no subsystems; reactions are grouped by the subsystem or pathway that their identifiers have in BiGG, VMH, KEGG or MetaCyc, so a group may be only a fragment of its pathway.

1. adenylate kinase, EC 2.7.4.3
   ATP + AMP ⇌ 2 ADP  (cytosol)
   Genes: SA_RS11660

2. ADPribose diphosphatase, EC 3.6.1.13
   H2O + ADPribose → alpha-D-Ribose 5-phosphate + 2 H+ + AMP  (cytosol)
   Genes: SA_RS07540

3. cytidine deaminase, EC 3.5.4.5
   H2O + H+ + Cytidine → Uridine + Ammonium  (cytosol)
   Genes: SA_RS07895

4. R uridine - kinase-ATPUridine, EC 2.7.1.213, 2.7.1.48
   Uridine + ATP → UMP + H+ + ADP  (cytosol)
   Genes: SA_RS08115

5. UMP kinase, EC 2.7.4.14, 2.7.4.22, 2.7.4.4
   UMP + ATP ⇌ UDP + ADP  (cytosol)
   Genes: SA_RS07420

6. uracil phosphoribosyltransferase, EC 2.4.2.9
   5-Phospho-alpha-D-ribose 1-diphosphate + Uracil ⇌ Diphosphate + UMP  (cytosol)
   Genes: SA_RS05920 or upp

7. uridine kinase (GTP:Uridine), EC 2.7.1.48
   Uridine + GTP → H+ + UMP + GDP  (cytosol)
   Genes: SA_RS08115

8. cytidine kinase (GTP), EC 2.7.1.213, 2.7.1.48
   GTP + Cytidine → H+ + CMP + GDP  (cytosol)
   Genes: SA_RS08115

9. cytidylate kinase (CMP), EC 2.7.4.14, 2.7.4.25
   ATP + CMP ⇌ CDP + ADP  (cytosol)
   Genes: SA_RS07420

10. nucleoside-diphosphate kinase (ATP:CDP), EC 2.7.4.6
   CDP + ATP ⇌ CTP + ADP  (cytosol)
   Genes: SA_RS07360

11. R ribonucleoside triphosphate - reductase-CTP, EC 1.17.4.2
   CTP + Reduced thioredoxin → H2O + dCTP + Oxidized thioredoxin  (cytosol)
   Genes: SA_RS13800

12. nucleoside-diphosphate kinase (ATP:dCDP), EC 2.7.4.6
   dCDP + ATP ⇌ dCTP + ADP  (cytosol)
   Genes: SA_RS07360

13. ribonucleoside-diphosphate reductase (CDP), EC 1.17.4.1
   CDP + Reduced thioredoxin → H2O + dCDP + Oxidized thioredoxin  (cytosol)
   Genes: SA_RS03915 and SA_RS03910

14. cytidylate kinase (dCMP), EC 2.7.4.13, 2.7.4.14, 2.7.4.25
   ATP + dCMP ⇌ dCDP + ADP  (cytosol)
   Genes: SA_RS07420

15. deoxyguanylate kinase (dGMP:ATP), EC 2.7.4.12, 2.7.4.13, 2.7.4.8
   dGMP + ATP ⇌ ADP + dGDP  (cytosol)
   Genes: SA_RS05975

16. nucleoside-diphosphate kinase (ATP:dGDP), EC 2.7.4.6
   ATP + dGDP ⇌ ADP + dGTP  (cytosol)
   Genes: SA_RS07360

17. deoxyuridine kinase (ATP:Deoxyuridine), EC 2.7.1.145, 2.7.1.21
   Deoxyuridine + ATP → dUMP + H+ + ADP  (cytosol)
   Genes: SA_RS11045

18. thymidylate synthase, EC 2.1.1.45
   5,10-Methylenetetrahydrofolate + dUMP → dTMP + 7,8-Dihydrofolate  (cytosol)
   Genes: SA_RS07145 or SA_RS01790

19. dTMP kinase, EC 2.7.4.12, 2.7.4.13, 2.7.4.9
   ATP + dTMP ⇌ dTDP + ADP  (cytosol)
   Genes: SA_RS02535

20. nucleoside-diphosphate kinase (ATP:dTDP), EC 2.7.4.6
   dTDP + ATP ⇌ dTTP + ADP  (cytosol)
   Genes: SA_RS07360

21. uridylate kinase (dUMP), EC 2.7.4.13, 2.7.4.4, 2.7.4.9
   dUMP + ATP ⇌ dUDP + ADP  (cytosol)
   Genes: pyrH

22. nucleoside-diphosphate kinase (ATP:dUDP), EC 2.7.4.6
   dUDP + ATP ⇌ dUTP + ADP  (cytosol)
   Genes: SA_RS07360

23. deoxyuridine phosphorylase, EC 2.4.2.1, 2.4.2.2, 2.4.2.3
   Deoxyuridine + Phosphate ⇌ Uracil + 2-Deoxy-D-ribose 1-phosphate  (cytosol)
   Genes: SA_RS11145 or SA_RS00825

24. purine-nucleoside phosphorylase (Deoxyadenosine), EC 2.4.2.1
   Phosphate + Deoxyadenosine ⇌ Adenine + 2-Deoxy-D-ribose 1-phosphate  (cytosol)
   Genes: SA_RS11145 or SA_RS00825

25. adenine phosphoribosyltransferase, EC 2.4.2.7, 2.4.2.8
   5-Phospho-alpha-D-ribose 1-diphosphate + Adenine → Diphosphate + AMP  (cytosol)
   Genes: SA_RS08235

26. purine-nucleoside phosphorylase (Adenosine), EC 2.4.2.1
   Phosphate + Adenosine ⇌ Adenine + alpha-D-Ribose 1-phosphate  (cytosol)
   Genes: SA_RS11145 or SA_RS00825

27. guanine phosphoribosyltransferase, EC 2.4.2.22, 2.4.2.7, 2.4.2.8
   5-Phospho-alpha-D-ribose 1-diphosphate + Guanine → Diphosphate + GMP  (cytosol)
   Genes: SA_RS08235

28. guanylate kinase (GMP:ATP), EC 2.7.4.8
   GMP + ATP ⇌ ADP + GDP  (cytosol)
   Genes: SA_RS05975

29. hypoxanthine phosphoribosyltransferase (Hypoxanthine), EC 2.4.2.8
   5-Phospho-alpha-D-ribose 1-diphosphate + Hypoxanthine → Diphosphate + IMP  (cytosol)
   Genes: SA_RS02695

30. nucleoside-diphosphate kinase (ATP:GDP), EC 2.7.4.6
   ATP + GDP ⇌ ADP + GTP  (cytosol)
   Genes: SA_RS07360

31. nucleoside-diphosphate kinase (ATP:UDP), EC 2.7.4.6
   UDP + ATP ⇌ UTP + ADP  (cytosol)
   Genes: SA_RS07360

32. R ribonucleoside triphosphate - reductase-UTP, EC 1.17.4.2
   UTP + Reduced thioredoxin → H2O + dUTP + Oxidized thioredoxin  (cytosol)
   Genes: SA_RS13800

33. nicotinate-nucleotide adenylyltransferase, EC 2.7.7.1, 2.7.7.18
   Nicotinate D-ribonucleotide + H+ + ATP → Diphosphate + Deamino-NAD+  (cytosol)
   Genes: SA_RS08025

34. ribonucleoside-diphosphate reductase (ADP), EC 1.17.4.1
   Reduced thioredoxin + ADP → H2O + Oxidized thioredoxin + dADP  (cytosol)
   Genes: SA_RS03915 and SA_RS03910

35. nucleoside-diphosphate kinase (ATP:dADP), EC 2.7.4.6
   ATP + dADP ⇌ ADP + dATP  (cytosol)
   Genes: SA_RS07360

36. ribonucleoside-diphosphate reductase (GDP), EC 1.17.4.1
   Reduced thioredoxin + GDP → H2O + Oxidized thioredoxin + dGDP  (cytosol)
   Genes: SA_RS03915 and SA_RS03910

37. ribonucleoside-diphosphate reductase (UDP), EC 1.17.4.1
   UDP + Reduced thioredoxin → H2O + dUDP + Oxidized thioredoxin  (cytosol)
   Genes: SA_RS03915 and SA_RS03910

38. R ribonucleoside triphosphate - reductase-ATP, EC 1.17.4.2
   Reduced thioredoxin + ATP → H2O + Oxidized thioredoxin + dATP  (cytosol)
   Genes: SA_RS13800

39. R ribonucleoside triphosphate - reductase-GTP, EC 1.17.4.2
   Reduced thioredoxin + GTP → H2O + Oxidized thioredoxin + dGTP  (cytosol)
   Genes: SA_RS13800

40. thymidine kinase (ATP:thymidine), EC 2.7.1.145, 2.7.1.21
   Thymidine + ATP → H+ + ADP + dTMP  (cytosol)
   Genes: SA_RS11045

41. xanthine phosphoribosyltransferase, EC 2.4.2.22, 2.4.2.8
   5-Phospho-alpha-D-ribose 1-diphosphate + Xanthine → Diphosphate + Xanthosine 5'-phosphate  (cytosol)
   Genes: SA_RS02135